Cardiolipin Biosynthesis CL(16:0/16:1(9Z)/18:2(9Z,11Z)/16:0) (SMP0223671)

Organism: Homo sapiens
Category: Metabolite Pathway / Metabolic

Description
Cardiolipin (CL) is an important component of the inner mitochondrial membrane where it constitutes about 20% of the total lipid composition. It is essential for the optimal function of numerous enzymes that are involved in mitochondrial energy metabolism (Wikipedia). Cardiolipin biosynthesis occurs mainly in the mitochondria, but there also exists an alternative synthesis route for CDP-diacylglycerol that takes place in the endoplasmic reticulum. This second route may supplement this pathway. All membrane-localized enzymes are coloured dark green in the image. First, dihydroxyacetone phosphate (or glycerone phosphate) from glycolysis is used by the cytosolic enzyme glycerol-3-phosphate dehydrogenase [NAD(+)] to synthesize sn-glycerol 3-phosphate. Second, the mitochondrial outer membrane enzyme glycerol-3-phosphate acyltransferase esterifies an acyl-group to the sn-1 position of sn-glycerol 3-phosphate to form 1-acyl-sn-glycerol 3-phosphate (lysophosphatidic acid or LPA). Third, the enzyme 1-acyl-sn-glycerol-3-phosphate acyltransferase converts LPA into phosphatidic acid (PA or 1,2-diacyl-sn-glycerol 3-phosphate) by esterifying an acyl-group to the sn-2 position of the glycerol backbone. PA is then transferred to the inner mitochondrial membrane to continue cardiolipin synthesis. Fourth, magnesium-dependent phosphatidate cytidylyltransferase catalyzes the conversion of PA into CDP-diacylglycerol. Fifth, CDP-diacylglycerol--glycerol-3-phosphate 3-phosphatidyltransferase synthesizes phosphatidylglycerophosphate (PGP). Sixth, phosphatidylglycerophosphatase and protein-tyrosine phosphatase dephosphorylates PGP to form phosphatidylglycerol (PG). Last, cardiolipin synthase catalyzes the synthesis of cardiolipin by transferring a phosphatidyl group from a second CDP-diacylglycerol to PG. It requires a divalent metal cation cofactor.

Proteins
Glycerol-3-phosphate dehydrogenase [NAD(+)], cytoplasmic (GPD1, P21695); 1-Acyl-sn-glycerol-3-phosphate acyltransferase epsilon (AGPAT5, Q9NUQ2); Phosphatidate cytidylyltransferase 2 (CDS2, O95674); CDP-diacylglycerol--glycerol-3-phosphate 3-phosphatidyltransferase, mitochondrial (PGS1, Q32NB8); Phosphatidylglycerophosphatase and protein-tyrosine phosphatase 1 (PTPMT1, Q8WUK0); Cardiolipin synthase (CRLS1, Q9UJA2); Glycerol-3-phosphate acyltransferase

Genes in the diagram
GPAM

Metabolites
CDP-DG(14:0/14:0); CDP-DG(16:0/14:0); Coenzyme A; Cytidine monophosphate; Cytidine triphosphate; Dihydroxyacetone phosphate; Glycerol 3-phosphate; Hydrogen Ion; LysoPA(16:0/0:0); NAD; NADH; Oleoyl-CoA; PA(16:0/14:0); PG(16:0/16:0); PGP(16:0/14:0); Phosphate; Pyrophosphate; Tetradecanoyl-CoA ; Water

Reactions among these elements
1. Dihydroxyacetone phosphate + NADH => Glycerol 3-phosphate + NAD; catalysed by Glycerol-3-phosphate dehydrogenase [NAD(+)], cytoplasmic (GPD1)

References
PMID 16678169, PMID 21173190, PMID 22409430, PMID 18238778, PMID 16460752, PMID 24549054, PMID 7772607, PMID 14702039, PMID 17974005